Cardiolipin Biosynthesis CL(i-12:0/a-21:0/i-22:0/23:0) (SMP0370147)

Organism: Homo sapiens
Category: Metabolite Pathway / Metabolic

Summary
Cardiolipin (CL) is an important component of the inner mitochondrial membrane where it constitutes about 20% of the total lipid composition. It is essential for the optimal function of numerous enzymes that are involved in mitochondrial energy metabolism (Wikipedia). Cardiolipin biosynthesis occurs mainly in the mitochondria, but there also exists an alternative synthesis route for CDP-diacylglycerol that takes place in the endoplasmic reticulum. This second route may supplement this pathway. All membrane-localized enzymes are coloured dark green in the image. First, dihydroxyacetone phosphate (or glycerone phosphate) from glycolysis is used by the cytosolic enzyme glycerol-3-phosphate dehydrogenase [NAD(+)] to synthesize sn-glycerol 3-phosphate. Second, the mitochondrial outer membrane enzyme glycerol-3-phosphate acyltransferase esterifies an acyl-group to the sn-1 position of sn-glycerol 3-phosphate to form 1-acyl-sn-glycerol 3-phosphate (lysophosphatidic acid or LPA). Third, the enzyme 1-acyl-sn-glycerol-3-phosphate acyltransferase converts LPA into phosphatidic acid (PA or 1,2-diacyl-sn-glycerol 3-phosphate) by esterifying an acyl-group to the sn-2 position of the glycerol backbone. PA is then transferred to the inner mitochondrial membrane to continue cardiolipin synthesis. Fourth, magnesium-dependent phosphatidate cytidylyltransferase catalyzes the conversion of PA into CDP-diacylglycerol. Fifth, CDP-diacylglycerol--glycerol-3-phosphate 3-phosphatidyltransferase synthesizes phosphatidylglycerophosphate (PGP). Sixth, phosphatidylglycerophosphatase and protein-tyrosine phosphatase dephosphorylates PGP to form phosphatidylglycerol (PG). Last, cardiolipin synthase catalyzes the synthesis of cardiolipin by transferring a phosphatidyl group from a second CDP-diacylglycerol to PG. It requires a divalent metal cation cofactor.

Proteins
Glycerol-3-phosphate dehydrogenase [NAD(+)], cytoplasmic (GPD1, P21695); 1-Acyl-sn-glycerol-3-phosphate acyltransferase epsilon (AGPAT5, Q9NUQ2); Phosphatidate cytidylyltransferase 2 (CDS2, O95674); CDP-diacylglycerol--glycerol-3-phosphate 3-phosphatidyltransferase, mitochondrial (PGS1, Q32NB8); Phosphatidylglycerophosphatase and protein-tyrosine phosphatase 1 (PTPMT1, Q8WUK0); Cardiolipin synthase (CRLS1, Q9UJA2); Glycerol-3-phosphate acyltransferase

Genes in the diagram
GPAM

Metabolites
Anteisoheneicosanoyl-CoA; CDP-DG(i-12:0/a-21:0); Coenzyme A; Cytidine monophosphate; Cytidine triphosphate; Dihydroxyacetone phosphate; Glycerol 3-phosphate; Hydrogen Ion; Isododecanoyl-CoA; LysoPA(i-12:0/0:0); NAD; NADH; PA(i-12:0/a-21:0); PG(16:0/16:0); PGP(i-12:0/a-21:0); Phosphate; Pyrophosphate; Water

Reactions among these elements
1. Dihydroxyacetone phosphate + NADH => Glycerol 3-phosphate + NAD; catalysed by Glycerol-3-phosphate dehydrogenase [NAD(+)], cytoplasmic (GPD1)
2. Isododecanoyl-CoA + Glycerol 3-phosphate => Coenzyme A + LysoPA(i-12:0/0:0); catalysed by Glycerol-3-phosphate acyltransferase (GPAM)
3. LysoPA(i-12:0/0:0) + Anteisoheneicosanoyl-CoA => PA(i-12:0/a-21:0) + Coenzyme A; catalysed by 1-Acyl-sn-glycerol-3-phosphate acyltransferase epsilon (AGPAT5)
4. Cytidine triphosphate + PA(i-12:0/a-21:0) => Pyrophosphate + CDP-DG(i-12:0/a-21:0); catalysed by Phosphatidate cytidylyltransferase 2 (CDS2)
5. CDP-DG(i-12:0/a-21:0) + Glycerol 3-phosphate => PGP(i-12:0/a-21:0) + Cytidine monophosphate; catalysed by CDP-diacylglycerol--glycerol-3-phosphate 3-phosphatidyltransferase, mitochondrial (PGS1)

References
PMID 16678169, PMID 21173190, PMID 22409430, PMID 18238778, PMID 16460752, PMID 24549054, PMID 7772607, PMID 14702039, PMID 17974005